One subsystem of SRR9219907.asm1 (Gibbons-Lab/2021_microbiome_course_data), a genome-scale metabolic model of an organism or community that the file does not name: 3 reactions and 2 genes.
The model file names no subsystems; reactions are grouped by the subsystem or pathway that their identifiers have in BiGG, VMH, KEGG or MetaCyc, so a group may be only a fragment of its pathway.

1. L-aspartate oxidase, EC 1.4.1.21
   L-Aspartate + NAD+ → 2 H+ + Iminoaspartate + NADH  (cytosol)
   Genes: k141_527_95

2. L-aspartate oxidase, EC 1.4.1.21
   L-Aspartate + NADP+ → 2 H+ + Iminoaspartate + NADPH  (cytosol)
   Genes: k141_527_95

3. NAPRTase (rev), EC 2.4.2.11
   H+ + Nicotinate + 5-Phospho-alpha-D-ribose 1-diphosphate ⇌ Nicotinate D-ribonucleotide + Diphosphate  (cytosol)
   Genes: k141_55_23

Genes: k141_527_95, k141_55_23

Subsystem: Nicotinate and nicotinamide metabolism